model_Cparapsilosis_Clean (Jeong-Ih-Shin/polymicrobial-otitis-gem): Drains pathway
Organism: an organism or community that the file does not name
358 reactions.

Boundary reactions, extracellular, leaves the system: C00214_Thymidine; C01217_5,6,7,8-Tetrahydromethanopterin; C00881_Deoxycytidine; C02341_trans-Aconitate; C00455_Nicotinamide D-ribonucleotide; C21016_Ophthalmate; C00334_4-Aminobutanoate; C00219_Arachidonate; C00865_Phospholipid; C03454_1-Alkenyl-2-acylglycerol; C00750_Spermine; C01753_beta-Sitosterol; C00082_L-Tyrosine; C01327_Hydrochloric acid; C00104_IDP; C00492_Raffinose; C00134_Putrescine; C00024_Acetyl-CoA; C04377_5,10-Methylenetetrahydromethanopterin; C00718_Amylose; C00010_CoA; C05966_15(S)-HPETE; C00008_ADP; C04317_1-Organyl-2-lyso-sn-glycero-3-phosphocholine; C02350_(S)-Allantoin; C00954_Indole-3-acetate; C11554_1-Phosphatidyl-1D-myo-inositol 3,4-bisphosphate; C00003_NAD+; C00015_UDP; C14819_Fe3+; C00329_D-Glucosamine; C00387_Guanosine; C20190_P1,P6-Bis(5'-adenosyl)hexaphosphate; C00828_Menaquinone; C07481_Caffeine; C03885_3-Nonaprenyl-4-hydroxybenzoate; C01762_Xanthosine; C05684_Selenite; C01419_Cys-Gly; C00033_Acetate; C00116_Glycerol; C03892_Phosphatidylglycerophosphate; C11557_1-Phosphatidyl-1D-myo-inositol 5-phosphate; C00143_5,10-Methylenetetrahydrofolate; C00148_L-Proline; C01226_12-OPDA; C12126_Dihydroceramide; C00127_Glutathione disulfide; C01126_(2E,6E)-Farnesol; C01277_1-Phosphatidyl-1D-myo-inositol 4-phosphate; C05528_3-Sulfopyruvate; C00221_beta-D-Glucose; C00052_UDP-alpha-D-galactose; C00458_dCTP; C00473_Retinol; C06423_Octanoic acid; C00627_Pyridoxine phosphate; C00647_Pyridoxamine phosphate; C04115_4-Carboxy-4-hydroxy-2-oxoadipate; C11887_Abietal; C06254_Lysophospholipid; C00310_D-Xylulose; C00363_dTDP; C02097_dTDP-galactose; C00704_O2.-; C05212_1-Radyl-2-acyl-sn-glycero-3-phosphocholine; C06197_P1,P3-Bis(5'-adenosyl) triphosphate; C00195_N-Acylsphingosine; C00253_Nicotinate; C00364_dTMP; C00256_(R)-Lactate; C00422_Triacylglycerol; C01132_N-Acetyl-D-galactosamine; C00036_Oxaloacetate; C19084_(4S)-7-Hydroxy-4-isopropenyl-7-methyl-2-oxo-oxepanone; C00474_Ribitol; C00087_Sulfur; C12270_N-Acetylaspartylglutamate; C03968_1-Alkyl-sn-glycero-3-phosphate; C07086_Phenylacetic acid; C00149_(S)-Malate; C01083_alpha,alpha-Trehalose; C04146_all-trans-Octaprenyl diphosphate; C01260_P1,P4-Bis(5'-adenosyl)tetraphosphate; C00026_2-Oxoglutarate; C04230_1-Acyl-sn-glycero-3-phosphocholine; C00559_Deoxyadenosine; C05102_alpha-Hydroxy fatty acid; C11907_dTDP-4-oxo-6-deoxy-D-glucose; C00407_L-Isoleucine; C07649_5-FU; C00369_Starch; C00051_Glutathione; C00208_Maltose; C00300_Creatine; C00330_Deoxyguanosine; C00157_Phosphatidylcholine; C00216_D-Arabinose; C04489_5-Methyltetrahydropteroyltri-L-glutamate; C04324_(1E,3E)-4-Hydroxybuta-1,3-diene-1,2,4-tricarboxylate; C14818_Fe2+; C04052_5-Carboxy-2-oxohept-3-enedioate; C00063_CTP; C00181_D-Xylose; C00499_Allantoate; C00022_Pyruvate; C00681_1-Acyl-sn-glycerol 3-phosphate; C00055_CMP; C01054_(S)-2,3-Epoxysqualene; C00114_Choline; C00068_Thiamin diphosphate; C00842_dTDP-glucose; C00162_Fatty acid; C00460_dUTP; C04637_1-Phosphatidyl-D-myo-inositol 4,5-bisphosphate; C06620_dTDP-3,4-dioxo-2,6-dideoxy-D-glucose; C00283_Hydrogen sulfide; C05356_5(S)-HPETE; C03715_O-Alkylglycerone phosphate; C05847_all-trans-Polyprenyl diphosphate; C02348_(R)(-)-Allantoin; C00123_L-Leucine; C00064_L-Glutamine; C00122_Fumarate; C04737_alpha-D-Galactosyl-(1->4)-beta-D-galactosyl-(1->4)-beta-D-glucosyl-(1<->1)-ceramide; C00020_AMP; C00247_L-Sorbose; C05697_Selenate; C00526_Deoxyuridine; C00025_L-Glutamate; C00242_Guanine; C00378_Thiamine; C04549_1-Phosphatidyl-1D-myo-inositol 3-phosphate; C00183_L-Valine; C04145_all-trans-Nonaprenyl diphosphate; C03372_Acylglycerone phosphate; C00185_Cellobiose; C00188_L-Threonine; C00462_Halide; C00158_Citrate; C00245_Taurine; C16487_Hydrofluoric acid; C00655_Xanthosine 5'-phosphate; C00376_Retinal; C05973_2-Acyl-sn-glycero-3-phosphoethanolamine; C01230_all-trans-Hexaprenyl diphosphate; C00244_Nitrate; C00712_(9Z)-Octadecenoic acid; C04233_2-Acyl-sn-glycero-3-phosphocholine; C00212_Adenosine.

Boundary reactions, extracellular, leaves the system: C00153_Nicotinamide; C17349_Guanidine; C00096_GDP-mannose; C08813_Brassicasterol; C01081_Thiamin monophosphate; C00525_D-Tryptophan; C04730_GM3; C00309_D-Ribulose; C01674_Chitobiose; C04672_(9Z,15Z)-(13S)-12,13-Epoxyoctadeca-9,11,15-trienoic acid; C00152_L-Asparagine; C02223_2-Methylbutanal; C00029_UDP-glucose; C00249_Hexadecanoic acid; C00469_Ethanol; C00053_3'-Phosphoadenylyl sulfate; C02059_Phylloquinone; C00294_Inosine; C00506_L-Cysteate; C11537_(2R)-3-Sulfolactate; C00184_Glycerone; C00032_Heme; C05442_Stigmasterol; C00299_Uridine; C00079_L-Phenylalanine; C03483_Adenosine tetraphosphate; C00958_Plasmenylcholine; C04144_Tetrahydropteroyltri-L-glutamate; C00243_Lactose; C06892_2-Deoxy-5-keto-D-gluconic acid; C00379_Xylitol; C00074_Phosphoenolpyruvate; C00112_CDP; C03272_Globoside; C00353_Geranylgeranyl diphosphate; C12455_5-Aminopentanal; C01262_beta-Alanyl-N(pi)-methyl-L-histidine; C00159_D-Mannose; C05848_4-Hydroxy-3-polyprenylbenzoate; C00121_D-Ribose; C00049_L-Aspartate; C16502_Farnesoic acid; C00016_FAD; C11038_2'-Deoxy-5-hydroxymethylcytidine-5'-diphosphate; C00341_Geranyl diphosphate; C00777_Retinoate; C11930_dTDP-2,6-dideoxy-D-glycero-hex-2-enos-4-ulose; C00062_L-Arginine; C00065_L-Serine; C04756_O-1-Alk-1-enyl-2-acyl-sn-glycero-3-phosphoethanolamine; C00234_10-Formyltetrahydrofolate; C00534_Pyridoxamine; C15782_Delta7-Avenasterol; C00124_D-Galactose; C00386_Carnosine; C00344_Phosphatidylglycerol; C00177_Cyanide ion; C00515_D-Ornithine; C01885_1-Acylglycerol; C00250_Pyridoxal; C06427_(9Z,12Z,15Z)-Octadecatrienoic acid; C00381_Dolichol; C04884_N-Acetyl-D-galactosaminyl-(N-acetylneuraminyl)-D-galactosyl-D-glucosylceramide; C00491_L-Cystine; C00019_S-Adenosyl-L-methionine; C00239_dCMP; C00459_dTTP; C03479_Folinic acid; C00081_ITP; C03428_Presqualene diphosphate; C00550_Sphingomyelin; C00440_5-Methyltetrahydrofolate; C00705_dCDP; C00257_D-Gluconic acid; C13425_3-Hexaprenyl-4-hydroxybenzoate; C01801_Deoxyribose; C00641_1,2-Diacyl-sn-glycerol; C00147_Adenine; C05980_Cardiolipin; C01290_Lactosylceramide; C06424_Tetradecanoic acid; C05981_Phosphatidylinositol-3,4,5-trisphosphate; C04058_Bis(5'-adenosyl) pentaphosphate; C05809_3-Octaprenyl-4-hydroxybenzoate; C00311_Isocitrate; C00864_Pantothenate; C00751_Squalene; C00037_Glycine; C00255_Riboflavin; C00035_GDP; C03313_Phylloquinol; C00314_Pyridoxine; C05983_Propionyladenylate; C00203_UDP-N-acetyl-D-galactosamine; C00475_Cytidine; C01241_Phosphatidyl-N-methylethanolamine; C00365_dUMP; C00267_alpha-D-Glucose; C00013_Diphosphate; C00144_GMP; C00262_Hypoxanthine; C02686_Galactosylceramide; C00380_Cytosine; C04712_(7R)-7-(5-Carboxy-5-oxopentanoyl)aminocephalosporinate; C00415_Dihydrofolate; C02960_Ceramide 1-phosphate; C00259_L-Arabinose; C00669_gamma-L-Glutamyl-L-cysteine; C00072_Ascorbate; C00178_Thymine; C05512_Deoxyinosine; C04248_6-(alpha-D-Glucosaminyl)-1-phosphatidyl-1D-myo-inositol; C01189_Lathosterol; C05364_4-Carboxy-2-oxo-3-hexenedioate; C04438_1-Acyl-sn-glycero-3-phosphoethanolamine; C04598_2-Acetyl-1-alkyl-sn-glycero-3-phosphocholine; C00018_Pyridoxal phosphate; C04501_N-Acetyl-alpha-D-glucosamine 1-phosphate; C11556_1-Phosphatidyl-1D-myo-inositol 3,5-bisphosphate; C00047_L-Lysine; C04593_(2S,3R)-3-Hydroxybutane-1,2,3-tricarboxylate; C00179_Agmatine; C04475_1-Alkyl-2-acylglycerophosphoethanolamine; C00106_Uracil; C00503_Erythritol; C00570_CDP-ethanolamine; C00350_Phosphatidylethanolamine; C04036_1-Palmitoylglycerol 3-phosphate; C04308_Phosphatidyl-N-dimethylethanolamine; C09382_Costunolide; C01595_Linoleate; C00504_Folate; C02737_Phosphatidylserine; C01537_Urethane; C02679_Dodecanoic acid; C00073_L-Methionine; C00416_Phosphatidate; C00392_Mannitol; C00448_trans,trans-Farnesyl diphosphate; C00137_myo-Inositol; C00130_IMP; C04780_8-[(1R,2R)-3-Oxo-2-{(Z)-pent-2-enyl}cyclopentyl]octanoate; C01530_Octadecanoic acid; C00794_D-Sorbitol; C00198_D-Glucono-1,5-lactone; C00266_Glycolaldehyde; C08362_(9Z)-Hexadecenoic acid; C00135_L-Histidine; C01251_(R)-2-Hydroxybutane-1,2,4-tricarboxylate; C00132_Methanol.

Boundary reactions, extracellular, leaves the system: C00075_UTP; C06103_6-Hydroxyhexanoic acid; C00105_UMP; C01194_1-Phosphatidyl-D-myo-inositol; C00295_Orotate; C00984_alpha-D-Galactose; C00322_2-Oxoadipate; C01904_D-Arabitol; C00043_UDP-N-acetyl-alpha-D-glucosamine; C00101_Tetrahydrofolate; C02336_beta-D-Fructose; C05993_Acetyl adenylate; C00577_D-Glyceraldehyde; C00044_GTP; C00417_cis-Aconitate; C01190_Glucosylceramide; C00797_Ethylamine; C00042_Succinate; C00320_Thiosulfate; C01346_dUDP; C01288_N-Acetyl-D-glucosaminylphosphatidylinositol; C02112_2-Acylglycerol; C00916_Cephalosporin C.

Boundary reactions, extracellular, both ways: C00011; C00007_Oxygen; C00120_Biotin; C00059_Sulfate; C00031_D-Glucose; C00001; C00080_H+; C00009_Orthophosphate; C00014_Ammonia.

Boundary reactions, cytoplasmic, leaves the system: C02431_L-Rhamnofuranose; M8423_Pyridoxal Phosphate Residue; C01589_Imidazole; C01451_Salicin; C00333_D-Galacturonate; C01697_Galactitol; C00532_L-Arabitol; C00583_Propane-1,2-diol; C03024_[Reduced NADPH---hemoprotein reductase]; C05402_Melibiose; C00999_Ferrocytochrome b5; C00558_D-Tagaturonate; C00089_Sucrose; C01019_6-Deoxy-L-galactose; C06473_2-Keto-D-gluconic acid; e-Biomass_e-Biomass; C00005_NADPH; C00818_D-Glucarate; C00880_D-Galactonate; M8424_Histidine Residue; C03323_(2,1-beta-D-Fructosyl)n; C01672_Cadaverine; C00125_Ferricytochrome c; C00296_Quinate; C03046_(S,S)-Butane-2,3-diol; C06186_Arbutin.